# Degradation of aromatic compounds - Staphylococcus pseudintermedius ED99
KEGG pathway sdt01220
Organism: Staphylococcus pseudintermedius ED99 (Prokaryotes > Bacteria > Bacilli > Staphylococcus)
Genes are placed on KEGG's reference pathway by orthology. The organism may not use every step.
Class: Pathway map

Reactions:
* 2-Hydroxymuconate <=> gamma-Oxalocrotonate (R03966, EC 5.3.2.6). Catalysed by 4-oxalocrotonate tautomerase: dmpI (SPSE_1408).
* 2-Hydroxy-5-methyl-cis,cis-muconate <=> 2-Oxo-5-methyl-cis-muconate (R05389, EC 5.3.2.6). Catalysed by 4-oxalocrotonate tautomerase: dmpI.
